One subsystem of AGORA2 Salmonella enterica subsp enterica serovar Enteritidis str 576709, a genome-scale metabolic model of Salmonella enterica subsp enterica serovar Enteritidis str 576709, version 2.01: 8 reactions and 11 genes.

1. Carnityl-CoA dehydratse, EC 4.2.1.149
   L-Carnitinyl-CoA ⇌ crotonobetainyl-CoA + H2O  (cytosol)
   Genes: SEEE6709_RS38185 or WP_000004387.1

2. 2,3-dihydroxybenzoate adenylate synthase, EC 2.7.7.58
   2,3-Dihydroxybenzoate + ATP + H+ → (2,3-Dihydroxybenzoyl)adenylate + Diphosphate  (cytosol)
   Genes: SEEE6709_RS30875

3. Malonate decarboxylase, EC 4.1.1.89
   Malonate + H+ → Acetate + CO2  (cytosol)
   Genes: WP_000679050.1 and unknown genes

4. Protein arginine iminohydrolase
   L-Arginyl-Protein + H2O + H+ ⇌ Ammonium + Protein L-citrulline  (cytosol)
   Genes: SEEE6709_RS31225

5. NADPH protein-disulfide oxidoreductase
   NADP+ + Protein dithiol ⇌ H+ + NADPH + Protein disulfide  (cytosol)
   Genes: SEEE6709_RS29380

6. Tricarballylate oxidase
   Ubiquinone-8 + Tricarballylate → cis-Aconitate + Ubiquinol-8  (cytosol)
   Genes: SEEE6709_RS30395 and SEEE6709_RS30400

7. triphosphoribosyl-dephospho-CoA synthase
   ATP + Dephospho-CoA + H+ ⇌ Adenine + 2-(5-triphosphoribosyl)-3-dephospho-CoA  (cytosol)
   Genes: SEEE6709_RS24855 or WP_000706208.1

8. Peptide-methionine thioredoxin-disulfide S-oxidoreductase
   H2O + Peptide-L-methionine + Oxidized thioredoxin ⇌ Peptide-L-methionine (R)-S-oxide + Reduced thioredoxin  (cytosol)
   Genes: SEEE6709_RS35075

Genes: SEEE6709_RS38185, WP_000004387.1, SEEE6709_RS30875, WP_000679050.1, SEEE6709_RS31225, SEEE6709_RS29380, SEEE6709_RS30395, SEEE6709_RS30400, SEEE6709_RS24855, WP_000706208.1, SEEE6709_RS35075

Subsystem: Others